Path2Models BMID000000142243: N-Glycan biosynthesis
Organism: Desulfitobacterium dichloroeliminans (strain LMG P-21439 / DCA1)
1 reaction and 1 gene.
The model assigns no subsystems; reactions are grouped by the KEGG pathway of their KEGG reaction, so a group may be only a fragment of its pathway. Arrows are two-way because the pipeline did not curate directions.

1. GDPmannose:dolichyl-phosphate O-beta-D-mannosyltransferase, EC 2.4.1.83
   H(+) + GDP-alpha-D-mannose + Dolichyl phosphate <=> Dolichyl phosphate D-mannose + GDP(2-)  (intracellular)
   Genes: Desdi_2367